Rectum.out.p_ctg.gfa.seq.fa.len.circular.fa.160 (ParkinsonLab/ChickenGIT_modeling): (R)- and (S)-3-hydroxybutanoate biosynthesis (engineered)
Organism: an organism or community that the file does not name
9 reactions and 1 gene.

1. (3R)-3-Hydroxyacyl-CoA:NADP+ oxidoreductase, EC 1.1.1.36
   NADP + (R)-3-Hydroxyacyl-CoA <-> H+ + NADPH + 3-Oxoacyl-CoA  (cytosol)
   Genes: Rectum_out_p_ctg_gfa_seq_fa_len_circular_911783_911073

2. 3_Hydroxybutyryl_CoA_reductase, EC 1.1.1.36
   NAD + M_3_Hydroxybutyryl_CoA <-> 2 H+ + NADH + Acetoacetyl-CoA  (cytosol)
   Genes: Rectum_out_p_ctg_gfa_seq_fa_len_circular_911783_911073

3. (R)-3-Hydroxybutanoyl-CoA:NADP+ oxidoreductase, EC 1.1.1.36
   H+ + NADPH + Acetoacetyl-CoA -> NADP + (R)-3-Hydroxybutanoyl-CoA  (cytosol)
   Genes: Rectum_out_p_ctg_gfa_seq_fa_len_circular_911783_911073

4. (S)-3-Hydroxybutanoyl-CoA:NADP+ oxidoreductase, EC 1.1.1.36
   2 H+ + NADPH + Acetoacetyl-CoA -> NADP + 3-Hydroxybutanoyl-CoA  (cytosol)
   Genes: Rectum_out_p_ctg_gfa_seq_fa_len_circular_911783_911073

5. (3R)-3-Hydroxyacyl-CoA:NADP+ oxidoreductase, EC 1.1.1.36
   H+ + NADPH + 3-Oxodecanoyl-CoA <-> NADP + (R)-Hydroxydecanoyl-CoA  (cytosol)
   Genes: Rectum_out_p_ctg_gfa_seq_fa_len_circular_911783_911073

6. (R)-Hydroxyacyl-CoA:NADP oxidoreductase, EC 1.1.1.36
   H+ + NADPH + 3-Oxododecanoyl-CoA <-> NADP + (R)-3-Hydroxydodecanoyl-CoA  (cytosol)
   Genes: Rectum_out_p_ctg_gfa_seq_fa_len_circular_911783_911073

7. (3R)-3-Hydroxyacyl-CoA:NADP+ oxidoreductase, EC 1.1.1.36
   H+ + NADPH + 3-Oxotetradecanoyl-CoA <-> NADP + (R)-3-hydroxytetradecanoyl-coa  (cytosol)
   Genes: Rectum_out_p_ctg_gfa_seq_fa_len_circular_911783_911073

8. (3R)-3-Hydroxyacyl-CoA:NADP+ oxidoreductase, EC 1.1.1.36
   H+ + NADPH + 3-Oxohexanoyl-CoA <-> NADP + (R)-Hydroxyhexanoyl-CoA  (cytosol)
   Genes: Rectum_out_p_ctg_gfa_seq_fa_len_circular_911783_911073

9. (3R)-3-Hydroxyacyl-CoA:NADP+ oxidoreductase, EC 1.1.1.36
   H+ + NADPH + 3-Oxooctanoyl-CoA <-> NADP + (R)-Hydroxyoctanoyl-CoA  (cytosol)
   Genes: Rectum_out_p_ctg_gfa_seq_fa_len_circular_911783_911073